One subsystem of KBase model GCF_000020625.1, a genome-scale metabolic model of Prosthecochloris aestuarii DSM 271: 3 reactions and 4 genes.
The model file names no subsystems; reactions are grouped by the subsystem or pathway that their identifiers have in BiGG, VMH, KEGG or MetaCyc, so a group may be only a fragment of its pathway.

reaction | equation | compartment | EC | gene rule | PMID
ATP:glycerol 3-phosphotransferase | ATP + Glycerol <=> ADP + H+ + Glycerol-3-phosphate | cytosol | 2.7.1.30 | PAES_RS07575 | -
Glycerol:NAD+ oxidoreductase | NAD + Glycerol <=> NADH + H+ + D-Glyceraldehyde | cytosol | 1.1.1.-, 1.1.1.1, 1.1.1.21 | PAES_RS06245 and PAES_RS05150 | -
D-Glyceraldehyde:NAD+ oxidoreductase | H2O + NAD + D-Glyceraldehyde => NADH + 2 H+ + Glycerate | cytosol | 1.2.1.3 | PAES_RS09575 | -

Genes: PAES_RS07575, PAES_RS06245, PAES_RS05150, PAES_RS09575

Subsystem: Glycerolipid metabolism